allopregnanolone biosynthesis in an organism or community that the file does not name
Subsystem of L_lactis_310 (DriesClose/Validation-PaRMMoSaHN), a genome-scale metabolic model of an organism or community that the file does not name. It holds 9 reactions and 1 gene.

1. Androsterone:NAD+ oxidoreductase, EC 1.1.1.213
   NAD + Androsterone <-> H+ + NADH + Androstanedione  (cytosol)
   Genes: MAHDIM_01965
   KEGG R02476; MetaNetX MNXR107533

2. Androsterone:NADP+ oxidoreductase, EC 1.1.1.213
   NADP + Androsterone <-> H+ + NADPH + Androstanedione  (cytosol)
   Genes: MAHDIM_01965
   KEGG R02477; MetaNetX MNXR107534

3. 3alpha,7alpha-Dihydroxy-5beta-cholestane:NAD+ oxidoreductase (B-specific), EC 1.1.1.213
   NAD + 5beta-Cholestane-3alpha,7alpha-diol <-> H+ + NADH + 7alpha-Hydroxy-5beta-cholestan-3-one  (cytosol)
   Genes: MAHDIM_01965
   KEGG R04818; MetaNetX MNXR109139

4. 3alpha,7alpha-Dihydroxy-5beta-cholestane:NADP+ oxidoreductase (B-specific), EC 1.1.1.213
   NADP + 5beta-Cholestane-3alpha,7alpha-diol <-> H+ + NADPH + 7alpha-Hydroxy-5beta-cholestan-3-one  (cytosol)
   Genes: MAHDIM_01965
   KEGG R04819; MetaNetX MNXR109140

5. 3alpha,7alpha,12alpha-Trihydroxy-5beta-cholestane:NAD+ oxidoreductase (B-specific), EC 1.1.1.213
   NAD + 3alpha,7alpha,12alpha-Trihydroxycoprostane <-> H+ + NADH + 7alpha,12alpha-Dihydroxy-5beta-cholestan-3-one  (cytosol)
   Genes: MAHDIM_01965
   KEGG R04824; MetaNetX MNXR109142

6. 3alpha,7alpha,12alpha-Trihydroxy-5beta-cholestane:NADP+ oxidoreductase (B-specific), EC 1.1.1.213
   NADP + 3alpha,7alpha,12alpha-Trihydroxycoprostane <-> H+ + NADPH + 7alpha,12alpha-Dihydroxy-5beta-cholestan-3-one  (cytosol)
   Genes: MAHDIM_01965
   KEGG R04825; MetaNetX MNXR109143

7. 3alpha-hydroxy-5alpha-pregnan-20-one:NADP+ 3-oxidoreductase(A-specific), EC 1.1.1.213
   H+ + NADPH + 5alpha-Pregnane-3,20-dione <-> NADP + 3-alpha-OH DHP  (cytosol)
   Genes: MAHDIM_01965
   KEGG R07138, R08957; MetaNetX MNXR110839

8. 3alpha,21-dihydroxy-5alpha-pregnan-20-one:NADP+ 3-oxidoreductase(A-specific), EC 1.1.1.213
   H+ + NADPH + Allopregnane-21-ol-3,20-dione <-> NADP + 5-alpha-THDOC  (cytosol)
   Genes: MAHDIM_01965
   KEGG R08955; MetaNetX MNXR112445

9. 5alpha-pregnane-3alpha,20alpha-diol:NADP+ oxidoreductase(A-specific), EC 1.1.1.213
   H+ + NADPH + Allopregnan-20alpha-ol-3-one <-> NADP + Allopregnane-3alpha,20alpha-diol  (cytosol)
   Genes: MAHDIM_01965
   KEGG R08960; MetaNetX MNXR112449